blankName (saracardoso/Metabolic_Models): Prostaglandin biosynthesis
Organism: Homo sapiens
61 reactions and 39 genes.

1. MAR01305, EC 1.14.99.1
   arachidonate + 2 O2 -> prostaglandin G2  (endoplasmic reticulum)
   Genes: PTGS2 or PTGS1
   Evidence: PMID 4521806, 4776443
   KEGG R01590; MetaNetX MNXR124630 Closed in the default model.

2. MAR01307, EC 1.14.99.1
   2 H+ + prostaglandin G2 -> H2O + prostaglandin H2  (endoplasmic reticulum)
   Genes: PTGS2 or PTGS1
   Evidence: PMID 4514999
   MetaNetX MNXR124631 Closed in the default model.

3. MAR01308, EC 5.3.99.4
   prostaglandin H2 -> prostaglandin I2  (endoplasmic reticulum)
   Genes: PTGIS
   Evidence: PMID 15115769
   Rhea 23581, 23580; KEGG R02267; MetaNetX MNXR107419 Closed in the default model.

4. MAR01313, EC 5.3.99.5
   prostaglandin H2 -> thromboxane A2  (endoplasmic reticulum)
   Genes: TBXAS1
   Evidence: PMID 7925341, 11465543
   Rhea 17138, 17137; KEGG R02268; MetaNetX MNXR107420 Closed in the default model.

5. MAR01315
   H2O + thromboxane A2 -> thromboxane B2  (endoplasmic reticulum)
   KEGG R03878; MetaNetX MNXR108496 Closed in the default model.

6. MAR01310
   6-oxo-prostaglandin F1alpha -> H2O + prostaglandin I2  (endoplasmic reticulum)
   Evidence: PMID 10534257
   KEGG R03521; MetaNetX MNXR103762 Closed in the default model.

7. NAD Dependent 11-Hydroxythromboxane B2 Dehydrogenase (MAR01317)
   11-dehydro-thromboxane B2 + H+ + NADH <-> NAD+ + thromboxane B2  (cytosol)
   Rhea 52315, 52312; KEGG R05060; MetaNetX MNXR109296

8. MAR01319
   6-oxo-prostaglandin E1 + H+ + NADH <-> 6-oxo-prostaglandin F1alpha + NAD+  (cytosol)

9. MAR01318
   6-oxo-prostaglandin F1alpha -> H2O + prostaglandin I2  (cytosol)
   KEGG R03521; MetaNetX MNXR103762 Closed in the default model.

10. MAR01320
   6-oxo-prostaglandin F1alpha + 2 H+ + 2 NADH <-> H2O + 2 NAD+ + prostaglandin F1alpha  (cytosol)

11. MAR01321, EC 4.2.1.-
   H2O + prostaglandin A2 -> prostaglandin E2  (cytosol)
   Genes: RPP14 or SCARF2
   Evidence: PMID 10200320, 234423
   Rhea 50539, 50536; KEGG R02583; MetaNetX MNXR107594 Closed in the default model.

12. MAR01324
   H2O + prostaglandin B2 <-> prostaglandin E2  (cytosol)
   Evidence: PMID 11447235
   MetaNetX MNXR103603

13. MAR01341, EC 3.1.-.-
   H2O + prostaglandin-PGE2-glyceryl ester <-> glycerol + H+ + prostaglandin E2  (cytosol)
   Evidence: PMID 11447235

14. MAR01342, EC 3.1.-.-
   H2O + prostaglandin-PGE2-1-glyceryl ester <-> glycerol + H+ + prostaglandin E2  (cytosol)
   Evidence: PMID 11447235
   MetaNetX MNXR103601

15. MAR01343, EC 3.1.-.-
   H2O + prostaglandin-PGE2-3-glyceryl ester <-> glycerol + H+ + prostaglandin E2  (cytosol)
   Evidence: PMID 11447235
   MetaNetX MNXR103602

16. MAR01347, EC 3.5.1.99
   2-arachidonoylglycerol + H2O <-> arachidonate + glycerol + H+  (cytosol)
   Genes: FAAH
   Evidence: PMID 12023533, 11585048
   MetaNetX MNXR103699

17. MAR01346, EC 3.5.1.99
   arachidonate + ethanolamine -> anandamide + H2O  (cytosol)
   Genes: FAAH
   Evidence: PMID 11585048, 12023533, 12060782, 11585048
   KEGG R09536; MetaNetX MNXR103590

18. MAR01364
   arachidonate + O2- -> 12-peroxy-(5Z,8Z,10E,14Z)-eicosatetraenoate + H+  (cytosol)
   Evidence: PMID 2123555 Closed in the default model.

19. MAR01365
   12-peroxy-(5Z,8Z,10E,14Z)-eicosatetraenoate + ascorbate + O2 -> 11,15-cyclo-12,14-cycloperoxy-8-hydroperoxy-(5Z,9E)-eicosadienoate + monodehydroascorbate  (cytosol)
   Evidence: PMID 2123555

20. MAR01366
   11,15-cyclo-12,14-cycloperoxy-8-hydroperoxy-(5Z,9E)-eicosadienoate + 4 H+ <-> 11,15-cyclo-8,12,14-trihydroxy-(5Z,9E)-eicosadienoic acid + H2O  (cytosol)
   Evidence: PMID 2123555

21. MAR01322, EC 5.3.-.-
   prostaglandin A2 -> prostaglandin C2  (cytosol)
   Evidence: PMID 234423
   Rhea 50543, 50540; KEGG R05056; MetaNetX MNXR103969 Closed in the default model.

22. MAR01323, EC 5.3.3.9
   prostaglandin B2 -> prostaglandin C2  (cytosol)
   Evidence: PMID 234423
   Rhea 50547, 50544; KEGG R05057; MetaNetX MNXR103970 Closed in the default model.

23. MAR01328
   15-keto-prostaglandin F2alpha + H+ + NADH <-> NAD+ + prostaglandin F2alpha  (cytosol)
   KEGG R02683; MetaNetX MNXR107665

24. MAR01325, EC 1.1.1.188
   NAD+ + prostaglandin F2alpha -> H+ + NADH + prostaglandin H2  (cytosol)
   Genes: AKR1C3
   KEGG R02264; MetaNetX MNXR107416 Closed in the default model.

25. MAR01312, EC 5.3.99.3
   prostaglandin H2 -> prostaglandin E2  (cytosol)
   Genes: PTGES3 or PTGES2 or PTGES
   Evidence: PMID 10922363
   Rhea 12894, 12893; KEGG R02265; MetaNetX MNXR107417 Closed in the default model.

26. MAR01330, EC 5.3.99.2
   prostaglandin H2 -> prostaglandin D2  (cytosol)
   Genes: PTGDS or HPGDS
   Rhea 10601, 10600; KEGG R02266; MetaNetX MNXR107418 Closed in the default model.

27. MAR01329, EC 1.1.1.188
   H+ + NADPH + prostaglandin D2 -> NADP+ + prostaglandin F2alpha  (cytosol)
   Genes: AKR1C3
   Rhea 10143, 10140; KEGG R02684; MetaNetX MNXR107666 Closed in the default model.

28. MAR01326, EC 1.1.1.188
   NADP+ + prostaglandin F2alpha -> H+ + NADPH + prostaglandin H2  (cytosol)
   Genes: AKR1C3
   Evidence: PMID 12543809, 7948008
   Rhea 45313, 45312; KEGG R02264; MetaNetX MNXR107416 Closed in the default model.

29. MAR01327, EC 1.1.1.184, 1.1.1.189
   NADP+ + prostaglandin F2alpha -> H+ + NADPH + prostaglandin E2  (cytosol)
   Genes: DHRS4 or CBR1 or CBR3 or AKR1C3
   Rhea 24509, 24508; KEGG R02581; MetaNetX MNXR107593 Closed in the default model.

30. MAR01336
   15-dehydro-prostaglandin D2 + H+ + NADPH <-> NADP+ + prostaglandin D2  (cytosol)
   KEGG R02800; MetaNetX MNXR107732

31. MAR01338
   15-deoxy-delta-12,14-PGD2 + H2O <-> prostaglandin D2  (cytosol)

32. MAR01383
   9-deoxy-delta12-PGD2 + H2O <-> 2 H+ + prostaglandin D2  (cytosol)
   Evidence: PMID 9755286
   MetaNetX MNXR103953

33. MAR01333
   H2O + prostaglandin J2 <-> prostaglandin D2  (endoplasmic reticulum)
   Evidence: PMID 9755286, 10200320, 10200320, 11786541, 8521498, 8521498, 11786541
   Rhea 50559, 50556; KEGG R02801; MetaNetX MNXR103606, MNXR107733

34. MAR01334
   15-deoxy-PGD2 + H2O -> prostaglandin D2  (cytosol)
   Evidence: PMID 8521498, 11786541
   MetaNetX MNXR103895 Closed in the default model.

35. MAR01335
   delta-12-prostaglandin J2 + H2O -> prostaglandin D2  (endoplasmic reticulum)
   Evidence: PMID 9755286
   KEGG R02801; MetaNetX MNXR103947 Closed in the default model.

36. MAR01337
   13,14-dihydro-15-keto-PGD2 <-> 15-dehydro-prostaglandin D2 + 2 H+  (cytosol)

37. MAR01339, EC 5.3.99.5
   12(S)-HHT + H+ + malonic-dialdehyde -> prostaglandin H2  (cytosol)
   Genes: TBXAS1
   Evidence: PMID 6812567, 6440597, 11097184, 6440597
   MetaNetX MNXR103501 Closed in the default model.

38. MAR01344, EC 1.1.1.141
   15-oxo-prostaglandin E2-glyceryl ester + H+ + NADPH <-> NADP+ + prostaglandin-PGE2-glyceryl ester  (cytosol)
   Genes: HPGD

39. MAR01345
   H2O + prostaglandin-PGB2-glyceryl ester <-> prostaglandin-PGE2-glyceryl ester  (cytosol)
   Evidence: PMID 11447235
   MetaNetX MNXR103604

40. MAR01350, EC 1.14.99.1
   2-arachidonoylglycerol + O2 -> 12-hydroperoxyeicosatetraenoate-glyceryl-ester  (cytosol)
   Genes: PTGS2 or PTGS1
   Evidence: PMID 12244105
   MetaNetX MNXR103599

41. MAR01370, EC 2.5.1.18
   GSH + prostaglandin A2 <-> S-(PGA2)-glutathione  (cytosol)
   Genes: MGST1 or GSTO2 or GSTP1 or MGST2 or GSTT2 or GSTZ1 or GSTT2B or GSTM1 or GSTM5 or GSTM3 or MGST3 or PTGES or GSTO1 or HPGDS or GSTM4 or GSTA4 or GSTA3 or GSTA5 or GSTK1 or GSTM2 or GSTA1 or GSTA2
   Evidence: PMID 9755286
   MetaNetX MNXR103959

42. MAR01374
   15-deoxy-delta-12,14-PGJ2 + H2O <-> delta-12-prostaglandin J2  (cytosol)
   KEGG R07067; MetaNetX MNXR110775

43. MAR01373
   delta-12-prostaglandin J2 <-> prostaglandin J2  (cytosol)
   KEGG R05058; MetaNetX MNXR103894

44. MAR01332
   H2O + prostaglandin J2 -> prostaglandin D2  (cytosol)
   Evidence: PMID 9755286, 10200320, 10200320, 11786541, 8521498, 8521498, 11786541
   Rhea 50559, 50556; KEGG R02801; MetaNetX MNXR103606, MNXR107733 Closed in the default model.

45. MAR01367, EC 1.1.1.188, 2.5.1.18
   GSH + prostaglandin J2 <-> S-(PGJ2)-glutathione  (cytosol)
   Genes: MGST1 or GSTO2 or GSTP1 or MGST2 or GSTT2 or GSTZ1 or GSTT2B or GSTM1 or GSTM5 or GSTM3 or MGST3 or PTGES or GSTO1 or HPGDS or GSTM4 or GSTA4 or GSTA3 or GSTA5 or AKR1C3 or GSTK1 or GSTM2 or GSTA1 or GSTA2
   Evidence: PMID 9755286, 9755286
   MetaNetX MNXR103951

46. MAR01379, EC 2.5.1.18
   delta-12-prostaglandin J2 + GSH <-> S-(9-deoxy-delta9,12-PGD2)-glutathione  (cytosol)
   Genes: MGST1 or GSTO2 or GSTP1 or MGST2 or GSTT2 or GSTZ1 or GSTT2B or GSTM1 or GSTM5 or GSTM3 or MGST3 or PTGES or GSTO1 or HPGDS or GSTM4 or GSTA4 or GSTA3 or GSTA5 or GSTK1 or GSTM2 or GSTA1 or GSTA2
   Evidence: PMID 9755286
   MetaNetX MNXR103952

47. MAR01382, EC 1.1.1.188
   H+ + NADPH + S-(9-deoxy-delta9,12-PGD2)-glutathione <-> NADP+ + S-(11-OH-9-deoxy-delta9,12-PGD2)-glutathione  (cytosol)
   Genes: AKR1C3
   Evidence: PMID 9755286
   MetaNetX MNXR103954

48. MAR01375
   15-deoxy-prostaglandin J2 + H2O -> prostaglandin J2  (cytosol)
   Evidence: PMID 10200320, 8521498, 11786541
   MetaNetX MNXR103607 Closed in the default model.

49. MAR01376
   15-deoxy-prostaglandin J2 + H2O -> delta-12-prostaglandin J2  (cytosol)
   Evidence: PMID 11786541, 8521498, 11786541, 8521498
   MetaNetX MNXR103896 Closed in the default model.

50. MAR01384, EC 2.5.1.18
   9-deoxy-delta12-PGD2 + GSH <-> S-(9-deoxy-delta12-PGD2)-glutathione  (cytosol)
   Genes: MGST1 or GSTO2 or GSTP1 or MGST2 or GSTT2 or GSTZ1 or GSTT2B or GSTM1 or GSTM5 or GSTM3 or MGST3 or PTGES or GSTO1 or HPGDS or GSTM4 or GSTA4 or GSTA3 or GSTA5 or GSTK1 or GSTM2 or GSTA1 or GSTA2
   Evidence: PMID 9755286
   MetaNetX MNXR103950

51. MAR01387, EC 1.1.1.188
   H+ + NADPH + S-(9-deoxy-delta12-PGD2)-glutathione <-> NADP+ + S-(11-hydroxy-9-deoxy-delta12-PGD2)-glutathione  (cytosol)
   Genes: AKR1C3
   Evidence: PMID 9755286
   MetaNetX MNXR103955

52. MAR01388, EC 1.13.11.33
   dihomo-gamma-linolenate + O2 -> 15-HpETrE  (cytosol)
   Genes: ALOX15 or ALOX15B

53. MAR01389
   15(S)-HETrE + H2O <-> 15-HpETrE + 2 H+  (cytosol)
   Evidence: PMID 10617998, 1329675
   MetaNetX MNXR103972

54. MAR01390, EC 1.14.99.1
   dihomo-gamma-linolenate + 2 O2 -> prostaglandin G1  (cytosol)
   Genes: PTGS2 or PTGS1
   Evidence: PMID 9115911, 9732298
   MetaNetX MNXR103973 Closed in the default model.

55. MAR01391, EC 1.14.99.1
   dihomo-gamma-linolenate + 2 O2 -> prostaglandin G1  (endoplasmic reticulum)
   Genes: PTGS2 or PTGS1
   Evidence: PMID 9115911, 9732298
   MetaNetX MNXR103973

56. MAR01393, EC 1.14.99.1
   2 H+ + prostaglandin G1 <-> H2O + prostaglandin H1  (endoplasmic reticulum)
   Genes: PTGS2 or PTGS1

57. MAR01395, EC 4.2.1.-
   H2O + prostaglandin A1 -> prostaglandin E1  (cytosol)
   Genes: RPP14 or SCARF2
   Evidence: PMID 234423
   Rhea 50551, 50548; MetaNetX MNXR103971 Closed in the default model.

58. MAR01394, EC 5.3.99.3
   prostaglandin E1 -> prostaglandin H1  (cytosol)
   Genes: PTGES3 or PTGES2 or PTGES
   Evidence: PMID 9732298, 9115911
   Rhea 50439, 50436; MetaNetX MNXR103985 Closed in the default model.

59. MAR01398, EC 2.5.1.18
   GSH + prostaglandin A1 <-> S-(PGA1)-glutathione  (cytosol)
   Genes: MGST1 or GSTO2 or GSTP1 or MGST2 or GSTT2 or GSTZ1 or GSTT2B or GSTM1 or GSTM5 or GSTM3 or MGST3 or PTGES or GSTO1 or HPGDS or GSTM4 or GSTA4 or GSTA3 or GSTA5 or GSTK1 or GSTM2 or GSTA1 or GSTA2
   Evidence: PMID 9755286
   MetaNetX MNXR103961

60. MAR01401, EC 5.3.3.9
   prostaglandin A1 -> prostaglandin C1  (cytosol)
   Evidence: PMID 234423
   Rhea 10463, 10460; KEGG R04565; MetaNetX MNXR103960 Closed in the default model.

61. MAR01402, EC 5.3.3.9
   prostaglandin B1 -> prostaglandin C1  (cytosol)
   Evidence: PMID 234423
   Rhea 50555, 50552; MetaNetX MNXR103968 Closed in the default model.